Nucleotide Salvage Pathway in an organism or community that the file does not name
Subsystem of lane122s000607_bin.2.p (franciscozorrilla/soil_auxo), a genome-scale metabolic model of an organism or community that the file does not name. It holds 72 reactions and 30 genes.
The model file names no subsystems; reactions are grouped by the subsystem or pathway that their identifiers have in BiGG, VMH, KEGG or MetaCyc, so a group may be only a fragment of its pathway.

reaction | equation | compartment | EC | gene rule | PMID
ADPRDP: ADPribose diphosphatase | ADPribose + H2O => AMP + 2 H+ + Alpha-D-Ribose 5-phosphate | cytosol | 3.6.1.13 | NODE_137_length_2920_cov_1_284207_1 | -
AP4AS: Ap4A synthetase | 2 ATP + H+ => P1,P4-Bis(5'-adenosyl) tetraphosphate + Diphosphate | cytosol | 2.7.7 | NODE_553_length_1347_cov_2_148031_2 | -
AP4AH: Ap4A hydrolase | P1,P4-Bis(5'-adenosyl) tetraphosphate + H2O => 2 ADP + 2 H+ | cytosol | 3.6.1.41 | - | -
ATPHs: ATP amine hydrolysis (spontaneous) | ATP + H2O + H+ => ITP + Ammonium | cytosol | 3.5.4.17, 3.5.4.18 | none (spontaneous) | -
NTPP9: Nucleoside triphosphate pyrophosphorylase (itp) | H2O + ITP => H+ + IMP + Diphosphate | cytosol | 3.6.1.-, 3.6.1.8, 3.6.1.9 | NODE_317_length_2046_cov_2_038598_1 or NODE_37_length_4309_cov_1_918242_4 or NODE_602_length_829_cov_0_905585_2 | -
NTD11: 5'-nucleotidase (IMP) | H2O + IMP => Inosine + Phosphate | cytosol | 3.1.3.5, 3.1.3.99 | NODE_195_length_2576_cov_2_015606_3 | -
PUNP5: Purine-nucleoside phosphorylase (Inosine) | Inosine + Phosphate <=> Hypoxanthine + Alpha-D-Ribose 1-phosphate | cytosol | 2.4.2.1, 2.4.2.15 | NODE_321_length_2037_cov_1_673980_4 | -
HXAND: Hypoxanthine dehydrogenase | H2O + Hypoxanthine + Nicotinamide adenine dinucleotide => H+ + Nicotinamide adenine dinucleotide - reduced + Xanthine | cytosol | 1.17.1.4 | NODE_382_length_1907_cov_1_833333_2 or NODE_382_length_1907_cov_1_833333_3 or NODE_490_length_1606_cov_1_495749_1 or NODE_490_length_1606_cov_1_495749_2 or (NODE_117_length_3119_cov_0_995398_3 and NODE_490_length_1606_cov_1_495749_2) | -
PUNP7: Purine-nucleoside phosphorylase (Xanthosine) | Phosphate + Xanthosine <=> Alpha-D-Ribose 1-phosphate + Xanthine | cytosol | 2.4.2.-, 2.4.2.1 | - | -
PUNP1: Purine-nucleoside phosphorylase (Adenosine) | Adenosine + Phosphate <=> Adenine + Alpha-D-Ribose 1-phosphate | cytosol | 2.4.2.1 | NODE_321_length_2037_cov_1_673980_4 | -
ADPT: Adenine phosphoribosyltransferase | Adenine + 5-Phospho-alpha-D-ribose 1-diphosphate => AMP + Diphosphate | cytosol | 2.4.2.7, 2.4.2.8 | NODE_79_length_3473_cov_1_413428_5 | -
PUNP2: Purine-nucleoside phosphorylase (Deoxyadenosine) | Deoxyadenosine + Phosphate <=> 2-Deoxy-D-ribose 1-phosphate + Adenine | cytosol | 2.4.2.1 | NODE_321_length_2037_cov_1_673980_4 | -
DURIPP: Deoxyuridine phosphorylase | Deoxyuridine + Phosphate <=> 2-Deoxy-D-ribose 1-phosphate + Uracil | cytosol | 2.4.2.1, 2.4.2.2, 2.4.2.3, 2.4.2.4 | NODE_321_length_2037_cov_1_673980_4 or NODE_33_length_4525_cov_1_486736_3 | -
PUNP4: Purine-nucleoside phosphorylase (Deoxyguanosine) | Deoxyguanosine + Phosphate <=> 2-Deoxy-D-ribose 1-phosphate + Guanine | cytosol | 2.4.2.1, 2.4.2.4 | NODE_321_length_2037_cov_1_673980_4 | -
PUNP6: Purine-nucleoside phosphorylase (Deoxyinosine) | Deoxyinosine + Phosphate <=> 2-Deoxy-D-ribose 1-phosphate + Hypoxanthine | cytosol | 2.4.2.1, 2.4.2.4 | NODE_321_length_2037_cov_1_673980_4 | -
TMDPP: Thymidine phosphorylase | Phosphate + Thymidine <=> 2-Deoxy-D-ribose 1-phosphate + Thymine | cytosol | 2.4.2.2, 2.4.2.4 | NODE_33_length_4525_cov_1_486736_3 | -
HXPRT: Hypoxanthine phosphoribosyltransferase (Hypoxanthine) | Hypoxanthine + 5-Phospho-alpha-D-ribose 1-diphosphate => IMP + Diphosphate | cytosol | 2.4.2.8 | NODE_306_length_2065_cov_1_631288_2 | -
GUAPRT: Guanine phosphoribosyltransferase | Guanine + 5-Phospho-alpha-D-ribose 1-diphosphate => GMP + Diphosphate | cytosol | 2.4.2.22, 2.4.2.7, 2.4.2.8 | NODE_306_length_2065_cov_1_631288_2 | -
GK1: Guanylate kinase (GMP:ATP) | ATP + GMP <=> ADP + GDP | cytosol | 2.7.4.8 | NODE_590_length_966_cov_1_430821_3 | -
NTD9: 5'-nucleotidase (GMP) | GMP + H2O => Guanosine + Phosphate | cytosol | 3.1.3.5 | NODE_195_length_2576_cov_2_015606_3 | -
PUNP3: Purine-nucleoside phosphorylase (Guanosine) | Guanosine + Phosphate <=> Guanine + Alpha-D-Ribose 1-phosphate | cytosol | 2.4.2.1, 2.4.2.15 | NODE_321_length_2037_cov_1_673980_4 | -
PYNP2r: Pyrimidine-nucleoside phosphorylase (uracil) | Phosphate + Uridine <=> Alpha-D-Ribose 1-phosphate + Uracil | cytosol | 2.4.2.2, 2.4.2.3 | NODE_33_length_4525_cov_1_486736_3 | -
UPPRT: Uracil phosphoribosyltransferase | 5-Phospho-alpha-D-ribose 1-diphosphate + Uracil => Diphosphate + UMP | cytosol | 2.4.2.9 | NODE_194_length_2589_cov_1_716959_3 or NODE_270_length_2191_cov_1_527909_2 | -
NTD2: 5'-nucleotidase (UMP) | H2O + UMP => Phosphate + Uridine | cytosol | 3.1.3.5 | NODE_195_length_2576_cov_2_015606_3 or NODE_209_length_2460_cov_2_525388_2 | -
URIK1: Uridine kinase  ATPUridine | ATP + Uridine => ADP + H+ + UMP | cytosol | 2.7.1.213, 2.7.1.48 | NODE_30_length_4550_cov_1_846188_4 | -
UMPK: UMP kinase | ATP + UMP <=> ADP + UDP | cytosol | 2.7.4.14, 2.7.4.22, 2.7.4.4 | - | -
URIK2: Uridine kinase (GTP:Uridine) | GTP + Uridine => GDP + H+ + UMP | cytosol | 2.7.1.48 | NODE_30_length_4550_cov_1_846188_4 | -
XAND: Xanthine dehydrogenase | H2O + Nicotinamide adenine dinucleotide + Xanthine => H+ + Nicotinamide adenine dinucleotide - reduced + Urate | cytosol | 1.17.1.4 | NODE_382_length_1907_cov_1_833333_2 or NODE_382_length_1907_cov_1_833333_3 or NODE_490_length_1606_cov_1_495749_1 or NODE_490_length_1606_cov_1_495749_2 or (NODE_117_length_3119_cov_0_995398_3 and NODE_490_length_1606_cov_1_495749_2) | -
XPPT: Xanthine phosphoribosyltransferase | 5-Phospho-alpha-D-ribose 1-diphosphate + Xanthine => Diphosphate + Xanthosine 5'-phosphate | cytosol | 2.4.2.22, 2.4.2.8 | - | -
NTD10: 5'-nucleotidase (XMP) | H2O + Xanthosine 5'-phosphate => Phosphate + Xanthosine | cytosol | 3.1.3.5 | NODE_195_length_2576_cov_2_015606_3 | -
DATPHs: DATP amine hydrolysis (spontaneous) | DATP + H2O + H+ => DITP(4-) + Ammonium | cytosol | - | none (spontaneous) | -
NTPP10: Nucleoside triphosphate pyrophosphorylase (ditp) | DITP(4-) + H2O => DIMP C10H12N4O7P + H+ + Diphosphate | cytosol | 3.6.1.-, 3.6.1.66 | NODE_317_length_2046_cov_2_038598_1 or NODE_37_length_4309_cov_1_918242_4 or NODE_602_length_829_cov_0_905585_2 | -
NTD12: 5'-nucleotidase (dIMP) | DIMP C10H12N4O7P + H2O => Deoxyinosine + Phosphate | cytosol | - | NODE_195_length_2576_cov_2_015606_3 | -
DGUNC: Diguanylate cyclase | 2 GTP => Cyclic diguanosine monophosphate + 2 Diphosphate | cytosol | - | NODE_295_length_2102_cov_1_367407_2 or NODE_413_length_1815_cov_1_390104_2 | -
GTPHs: GTP amine hydrolysis (spontaneous) | GTP + H2O + H+ => Ammonium + XTP | cytosol | - | none (spontaneous) | -
NTPP11: Nucleoside triphosphate pyrophosphorylase (xtp) | H2O + XTP => H+ + Diphosphate + Xanthosine 5'-phosphate | cytosol | 3.6.1.-, 3.6.1.66 | NODE_37_length_4309_cov_1_918242_4 or NODE_602_length_829_cov_0_905585_2 | -
LDGUNPD: Linear diguanylate phosphodiesterase | 5-Phosphoguanylyl(3->5)guanosine + H2O => 2 GMP + H+ | cytosol | - | - | -
NNATr: Nicotinate-nucleotide adenylyltransferase | ATP + H+ + Nicotinate D-ribonucleotide <=> Deamino-NAD+ + Diphosphate | cytosol | 2.7.7.1, 2.7.7.18 | - | -
NTD4: 5'-nucleotidase (CMP) | CMP + H2O => Cytidine + Phosphate | cytosol | 3.1.3.5, 3.1.3.91 | NODE_195_length_2576_cov_2_015606_3 | -
CYTD: Cytidine deaminase | Cytidine + H2O + H+ => Ammonium + Uridine | cytosol | 3.5.4.5 | NODE_122_length_3064_cov_1_289253_3 | -
CYTDK1: ATP:cytidine 5'-phosphotransferase | ATP + Cytidine => ADP + CMP + H+ | cytosol | 2.7.1.213, 2.7.1.48 | NODE_30_length_4550_cov_1_846188_4 | -
CYTDK2: Cytidine kinase (GTP) | Cytidine + GTP => CMP + GDP + H+ | cytosol | 2.7.1.213, 2.7.1.48 | NODE_30_length_4550_cov_1_846188_4 | -
NTD7: 5'-nucleotidase (AMP) | AMP + H2O => Adenosine + Phosphate | cytosol | 3.1.3.5 | NODE_195_length_2576_cov_2_015606_3 | -
NTP3: Nucleoside-triphosphatase (GTP) | GTP + H2O => GDP + H+ + Phosphate | cytosol | 3.6.1.15, 3.6.1.5, 3.6.5.1, 3.6.5.2, 3.6.5.3, 3.6.5.4, 3.6.5.5, 3.6.5.6 | NODE_602_length_829_cov_0_905585_2 | -
NTP5: Nucleoside-triphosphatase (CTP) | CTP + H2O => CDP + H+ + Phosphate | cytosol | 3.6.1.15, 3.6.1.5 | NODE_602_length_829_cov_0_905585_2 | -
RNDR3: Ribonucleoside-diphosphate reductase (CDP) | CDP + Reduced thioredoxin => DCDP + H2O + Oxidized thioredoxin | cytosol | 1.17.4.1 | NODE_110_length_3156_cov_1_679117_5 or NODE_303_length_2070_cov_1_562469_4 or NODE_35_length_4440_cov_1_367179_3 | -
NDPK7: Nucleoside-diphosphate kinase (ATP:dCDP) | ATP + DCDP <=> ADP + DCTP | cytosol | 2.7.4.6 | - | -
NTPP3: Nucleoside triphosphate pyrophosphorylase (dctp) | DCTP + H2O => DCMP + H+ + Diphosphate | cytosol | 3.6.1.12, 3.6.1.65, 3.6.1.9 | NODE_317_length_2046_cov_2_038598_1 or NODE_396_length_1873_cov_0_882517_2 | -
NTD3: 5'-nucleotidase (dCMP) | DCMP + H2O => Deoxycytidine + Phosphate | cytosol | 3.1.3.5, 3.1.3.89 | NODE_195_length_2576_cov_2_015606_3 | -
DCYTD: Deoxycytidine deaminase | Deoxycytidine + H2O + H+ => Deoxyuridine + Ammonium | cytosol | 3.5.4.5 | NODE_122_length_3064_cov_1_289253_3 | -
DURIK1: Deoxyuridine kinase (ATP:Deoxyuridine) | ATP + Deoxyuridine => ADP + DUMP + H+ | cytosol | 2.7.1.145, 2.7.1.21 | - | -
NTD1: 5'-nucleotidase (dUMP) | DUMP + H2O => Deoxyuridine + Phosphate | cytosol | 3.1.3.5, 3.1.3.89 | NODE_195_length_2576_cov_2_015606_3 or NODE_209_length_2460_cov_2_525388_2 | -
TMDS: Thymidylate synthase | DUMP + 5,10-Methylenetetrahydrofolate => 7,8-Dihydrofolate + DTMP | cytosol | 2.1.1.45 | NODE_352_length_1979_cov_1_814932_2 | -
DTMPK: DTMP kinase | ATP + DTMP <=> ADP + DTDP | cytosol | 2.7.4.12, 2.7.4.13, 2.7.4.9 | NODE_423_length_1791_cov_0_940490_1 | -
NTD5: 5'-nucleotidase (dTMP) | DTMP + H2O => Phosphate + Thymidine | cytosol | 3.1.3.35, 3.1.3.5, 3.1.3.89 | NODE_195_length_2576_cov_2_015606_3 or NODE_209_length_2460_cov_2_525388_2 | -
TMDK1: Thymidine kinase (ATP:thymidine) | ATP + Thymidine => ADP + DTMP + H+ | cytosol | 2.7.1.145, 2.7.1.21 | - | -
URIDK2r: Uridylate kinase (dUMP) | ATP + DUMP <=> ADP + DUDP | cytosol | 2.7.4.13, 2.7.4.4, 2.7.4.9 | - | -
NTPP1: Nucleoside triphosphate pyrophosphorylase (dgtp) | DGTP + H2O => DGMP + H+ + Diphosphate | cytosol | 3.6.1.-, 3.6.1.19, 3.6.1.9 | NODE_317_length_2046_cov_2_038598_1 | -
DGK1: Deoxyguanylate kinase (dGMP:ATP) | ATP + DGMP <=> ADP + DGDP | cytosol | 2.7.4.12, 2.7.4.13, 2.7.4.8 | NODE_590_length_966_cov_1_430821_3 | -
NTD8: 5'-nucleotidase (dGMP) | DGMP + H2O => Deoxyguanosine + Phosphate | cytosol | 3.1.3.5, 3.1.3.89 | NODE_195_length_2576_cov_2_015606_3 | -
NTPP2: Nucleoside triphosphate pyrophosphorylase (gtp) | GTP + H2O => GMP + H+ + Diphosphate | cytosol | 3.6.1.-, 3.6.1.8, 3.6.1.9 | NODE_317_length_2046_cov_2_038598_1 | -
NTPP4: Nucleoside triphosphate pyrophosphorylase (ctp) | CTP + H2O => CMP + H+ + Diphosphate | cytosol | 3.6.1.65, 3.6.1.8, 3.6.1.9 | NODE_317_length_2046_cov_2_038598_1 or NODE_396_length_1873_cov_0_882517_2 | -
NTPP5: Nucleoside triphosphate pyrophosphorylase (datp) | DATP + H2O => DAMP + H+ + Diphosphate | cytosol | 3.6.1.19, 3.6.1.9 | NODE_317_length_2046_cov_2_038598_1 | -
NTD6: 5'-nucleotidase (dAMP) | DAMP + H2O => Deoxyadenosine + Phosphate | cytosol | 3.1.3.5, 3.1.3.89 | NODE_195_length_2576_cov_2_015606_3 | -
NTPP6: Nucleoside triphosphate pyrophosphorylase (atp) | ATP + H2O => AMP + H+ + Diphosphate | cytosol | 3.6.1.8, 3.6.1.9 | NODE_317_length_2046_cov_2_038598_1 | -
NTPP7: Nucleoside triphosphate pyrophosphorylase (dttp) | DTTP + H2O => DTMP + H+ + Diphosphate | cytosol | 3.6.1.19, 3.6.1.9 | NODE_317_length_2046_cov_2_038598_1 | -
NTPTP1: Nucleoside triphosphate tripolyhydrolase | DGTP + H2O => Deoxyguanosine + Inorganic triphosphate | cytosol | 3.1.5.1 | NODE_422_length_1791_cov_1_946324_2 | -
RNDR1: Ribonucleoside-diphosphate reductase (ADP) | ADP + Reduced thioredoxin => DADP + H2O + Oxidized thioredoxin | cytosol | 1.17.4.1 | NODE_110_length_3156_cov_1_679117_5 or NODE_303_length_2070_cov_1_562469_4 or NODE_35_length_4440_cov_1_367179_3 | -
RNDR2: Ribonucleoside-diphosphate reductase (GDP) | GDP + Reduced thioredoxin => DGDP + H2O + Oxidized thioredoxin | cytosol | 1.17.4.1 | NODE_110_length_3156_cov_1_679117_5 or NODE_303_length_2070_cov_1_562469_4 or NODE_35_length_4440_cov_1_367179_3 | -
RNDR4: Ribonucleoside-diphosphate reductase (UDP) | Reduced thioredoxin + UDP => DUDP + H2O + Oxidized thioredoxin | cytosol | 1.17.4.1 | NODE_110_length_3156_cov_1_679117_5 or NODE_303_length_2070_cov_1_562469_4 or NODE_35_length_4440_cov_1_367179_3 | -
PYK2: Pyruvate kinase(2) | H+ + Phosphoenolpyruvate + UDP => Pyruvate + UTP | cytosol | 2.7.1.40 | - | -
NTPP8: Nucleoside triphosphate pyrophosphorylase (utp) | H2O + UTP => H+ + Diphosphate + UMP | cytosol | 3.6.1.8, 3.6.1.9 | NODE_317_length_2046_cov_2_038598_1 | -